EMBL GEMs Halomonas pantelleriensis AAP: Glycolysis
Organism: Halomonas pantelleriensis AAP
3 reactions and 2 genes.
The model file names no subsystems; reactions are grouped by the subsystem or pathway that their identifiers have in BiGG, VMH, KEGG or MetaCyc, so a group may be only a fragment of its pathway.

1. Dehydrogluconokinase (2DHGLCK), EC 2.7.1.13
   ATP + 2 H+ + 2-Dehydro-D-gluconate -> ADP + 6-Phospho-2-dehydro-D-gluconate  (cytosol)
   Genes: WP_089657545.1

2. Phosphogluconate 2 dehydrogenase (PGLCNDH), EC 1.1.1.43
   Nicotinamide adenine dinucleotide phosphate - reduced + 6-Phospho-2-dehydro-D-gluconate <-> 6-Phospho-D-gluconate + 2 H+ + Nicotinamide adenine dinucleotide phosphate  (cytosol)
   Genes: WP_089660568.1

3. GADktpp, EC 1.1.99.3
   Flavin adenine dinucleotide oxidized [cytosol] + D-Gluconate [periplasm] <-> Flavin adenine dinucleotide reduced [cytosol] + 2-Dehydro-D-gluconate [periplasm]

Genes: WP_089657545.1, WP_089660568.1